One subsystem of S37_minglc_871_04-11-2021 (andreas-wagner-uzh/community-assembly-2022), a genome-scale metabolic model of an organism or community that the file does not name: 19 reactions.
The model file names no subsystems; reactions are grouped by the subsystem or pathway that their identifiers have in BiGG, VMH, KEGG or MetaCyc, so a group may be only a fragment of its pathway.

reaction | equation | compartment | EC | gene rule | PMID
L-Methionine:oxygen oxidoreductase (deaminating) | NH3 + H2O2 + 4-methylthio 2-oxobutyrate → H2O + O2 + L-Methionine | cytosol | - | - | -
L-Methionine methanethiol-lyase (deaminating) | H2O + L-Methionine → NH3 + 2-Oxobutyrate + MTTL | cytosol | - | - | -
(R)-2-Hydroxyacid:NAD+ oxidoreductase | NAD + (S)-3-Sulfolactate ⇌ NADH + H+ + 3-Sulfopyruvate | cytosol | - | - | -
(R)-2-hydroxyacid:NADP+ oxidoreductase | NADP + (2R)-3-Sulfolactate ⇌ NADPH + H+ + 3-Sulfopyruvate | cytosol | - | - | -
O-Acetyl-L-homoserine succinate-lyase (adding cysteine) | L-Cysteine + O-Acetyl-L-homoserine → Acetate + (2R)-2-azaniumyl-4-{[(2R)-2-azaniumyl-2-carboxylatoethyl]sulfanyl}butanoate | cytosol | - | - | -
Beta-cystathionase | H2O + (2R)-2-azaniumyl-4-{[(2R)-2-azaniumyl-2-carboxylatoethyl]sulfanyl}butanoate → NH3 + Pyruvate + Homocysteine | cytosol | - | - | -
D-Cysteine sulfide-lyase (deaminating) | H2O + D-Cysteine → NH3 + Pyruvate + H2S | cytosol | - | - | -
O-Succinyl-L-homoserine succinate-lyase (adding cysteine) | H2S + O-Succinyl-L-homoserine → Succinate + Homocysteine | cytosol | - | - | -
O-Acetyl-L-homoserine acetate-lyase (adding methanethiol) | H2S + O-Acetyl-L-homoserine → Acetate + Homocysteine | cytosol | - | - | -
S-Adenosyl-L-homocysteine hydrolase | H2O + S-Adenosyl-homocysteine → Homocysteine + adn | cytosol | - | - | -
NADH:L-cystine oxidoreductase | NAD + 2 L-Cysteine ⇌ NADH + H+ + L-Cystine | cytosol | - | - | -
3-sulfolactate bisulfite-lyase | 3-Sulfolactate → Pyruvate + H+ + Sulfite | cytosol | - | - | -
L-Serine hydro-lyase (deaminating) | L-Serine → H2O + Dehydroalanine | cytosol | - | - | -
3'-Phosphoadenylylsulfate:2-Aminoacrylate sulfotransferase | 3-phosphoadenylylsulfate + 2 H+ + Dehydroalanine → Adenosine 3-5-bisphosphate + L-Cysteate | cytosol | - | - | -
3-SULFINYL-PYRUVATE-SPON-RXN | H2O + 3-Sulfinopyruvate → Pyruvate + Sulfite | cytosol | - | - | -
L-Cysteine hydrogen-sulfide-lyase (adding sulfite) | Sulfite + L-Cysteine → H2S + L-Cysteate | cytosol | - | - | -
2-keto-4-methylthiobutyrate transamination | L-Glutamate + 4-methylthio 2-oxobutyrate → 2-Oxoglutarate + L-Methionine | cytosol | - | - | -
L-Cysteine:2-oxoglutarate aminotransferase | 2-Oxoglutarate + L-Cysteine ⇌ L-Glutamate + mercppyr | cytosol | - | - | -
3-Sulfino-L-alanine:2-oxoglutarate aminotransferase | 2-Oxoglutarate + 3sala → L-Glutamate + 3-Sulfinopyruvate | cytosol | - | - | -

Subsystem: Cysteine and methionine metabolism